Biosynthesis of secondary metabolites in Saccharomyces cerevisiae S288C (part 4 of 4)
Subsystem of The Consensus Genome-Scale Metabolic Model of Yeast (SystemsBioinformatics/pub-data), a genome-scale metabolic model of Saccharomyces cerevisiae S288C. It holds 603 reactions and 294 genes.

- oleoyl-CoA + 1-acyl-sn-glycerol 3-phosphate (16:1) -> CoA + phosphatidate (1-16:1, 2-18:1) in the lipid particle. 1-acyl-sn-glycerol-3-phosphate acyltransferase (1-16:1, 2-18:1), lipid particle (EC 2.3.1.51, 3.1.1.3), encoded by SLC1 or TGL4 or TGL5.
- glycerol 3-phosphate [lipid particle] + 2 H+ [endoplasmic reticulum membrane] + stearoyl-CoA [lipid particle] -> CoA [lipid particle] + 1-acyl-sn-glycerol 3-phosphate (18:0) [lipid particle]. glycerol-3-phosphate acyltransferase (18:0), lipid particle (EC 2.3.1.15, 2.3.1.42), encoded by GPT2. NOTES: model.S(1281,1010) curated (PR #222)
- oleoyl-CoA + 1-acyl-sn-glycerol 3-phosphate (18:0) -> CoA + phosphatidate (1-18:0, 2-18:1) in the lipid particle. 1-acyl-sn-glycerol-3-phosphate acyltransferase (1-18:0, 2-18:1), lipid particle (EC 2.3.1.51, 3.1.1.3), encoded by SLC1 or TGL4 or TGL5.
- glycerol 3-phosphate [lipid particle] + 2 H+ [endoplasmic reticulum membrane] + oleoyl-CoA [lipid particle] -> CoA [lipid particle] + 1-acyl-sn-glycerol 3-phosphate (18:1) [lipid particle]. glycerol-3-phosphate acyltransferase (18:1), lipid particle (EC 2.3.1.15, 2.3.1.42), encoded by GPT2. NOTES: model.S(1281,1011) curated (PR #222)
- oleoyl-CoA + 1-acyl-sn-glycerol 3-phosphate (18:1) -> CoA + phosphatidate (1-18:1, 2-18:1) in the lipid particle. 1-acyl-sn-glycerol-3-phosphate acyltransferase (1-18:1, 2-18:1), lipid particle (EC 2.3.1.51, 3.1.1.3), encoded by SLC1 or TGL4 or TGL5.
- dihydroxyacetone phosphate + 2 H+ + palmitoyl-CoA -> CoA + acylglycerone phosphate (16:0) in the lipid particle. dihydroxyacetone phosphate acyltransferase (16:0), lipid particle (EC 2.3.1.15, 2.3.1.42), encoded by GPT2. NOTES: model.S(605,1012) curated (PR #222)
- dihydroxyacetone phosphate + 2 H+ + palmitoleoyl-CoA(4-) -> CoA + acylglycerone phosphate (16:1) in the lipid particle. dihydroxyacetone phosphate acyltransferase (16:1), lipid particle (EC 2.3.1.15, 2.3.1.42), encoded by GPT2. NOTES: model.S(605,1013) curated (PR #222)
- dihydroxyacetone phosphate + 2 H+ + stearoyl-CoA -> CoA + acylglycerone phosphate (18:0) in the lipid particle. dihydroxyacetone phosphate acyltransferase (18:0), lipid particle (EC 2.3.1.15, 2.3.1.42), encoded by GPT2. NOTES: model.S(605,1014) curated (PR #222)
- dihydroxyacetone phosphate + 2 H+ + oleoyl-CoA -> CoA + acylglycerone phosphate (18:1) in the lipid particle. dihydroxyacetone phosphate acyltransferase (18:1), lipid particle (EC 2.3.1.15, 2.3.1.42), encoded by GPT2. NOTES: model.S(605,1015) curated (PR #222)
- phosphatidate (1-16:0, 2-16:1) + CTP + H+ <-> diphosphate + CDP-diacylglycerol (1-16:0, 2-16:1) in the mitochondrial membrane. CDP-diacylglycerol synthase (1-16:0, 2-16:1), mitochondrial membrane (EC 2.7.7.41), encoded by CDS1.
- CTP + H+ + phosphatidate (1-16:1, 2-16:1) <-> diphosphate + CDP-diacylglycerol (1-16:1, 2-16:1) in the mitochondrial membrane. CDP-diacylglycerol synthase (1-16:1, 2-16:1), mitochondrial membrane (EC 2.7.7.41), encoded by CDS1.
- CTP + H+ + phosphatidate (1-18:0, 2-16:1) <-> diphosphate + CDP-diacylglycerol (1-18:0, 2-16:1) in the mitochondrial membrane. CDP-diacylglycerol synthase (1-18:0, 2-16:1), mitochondrial membrane (EC 2.7.7.41), encoded by CDS1.
- CTP + H+ + phosphatidate (1-18:1, 2-16:1) <-> diphosphate + CDP-diacylglycerol (1-18:1, 2-16:1) in the mitochondrial membrane. CDP-diacylglycerol synthase (1-18:1, 2-16:1), mitochondrial membrane (EC 2.7.7.41), encoded by CDS1.
- CTP + H+ + phosphatidate (1-16:0, 2-18:1) <-> diphosphate + CDP-diacylglycerol (1-16:0, 2-18:1) in the mitochondrial membrane. CDP-diacylglycerol synthase (1-16:0, 2-18:1), mitochondrial membrane (EC 2.7.7.41), encoded by CDS1.
- CTP + H+ + phosphatidate (1-16:1, 2-18:1) <-> diphosphate + CDP-diacylglycerol (1-16:1, 2-18:1) in the mitochondrial membrane. CDP-diacylglycerol synthase (1-16:1, 2-18:1), mitochondrial membrane (EC 2.7.7.41), encoded by CDS1.
- phosphatidyl-L-serine (1-16:0, 2-16:1) -> CO2 + phosphatidylethanolamine (1-16:0, 2-16:1) in the mitochondrial membrane. PS decarboxylase (1-16:0, 2-16:1), mitochondrial membrane (EC 4.1.1.65), encoded by PSD1. NOTES: model.S(1588,1156) curated (PR #222)
- phosphatidyl-L-serine (1-16:1, 2-16:1) -> CO2 + phosphatidylethanolamine (1-16:1, 2-16:1) in the mitochondrial membrane. PS decarboxylase (1-16:1, 2-16:1), mitochondrial membrane (EC 4.1.1.65), encoded by PSD1. NOTES: model.S(1588,1157) curated (PR #222)
- phosphatidyl-L-serine (1-18:0, 2-16:1) -> CO2 + phosphatidylethanolamine (1-18:0, 2-16:1) in the mitochondrial membrane. PS decarboxylase (1-18:0, 2-16:1), mitochondrial membrane (EC 4.1.1.65), encoded by PSD1. NOTES: model.S(1588,1158) curated (PR #222)
- phosphatidyl-L-serine (1-18:1, 2-16:1) -> CO2 + phosphatidylethanolamine (1-18:1, 2-16:1) in the mitochondrial membrane. PS decarboxylase (1-18:1, 2-16:1), mitochondrial membrane (EC 4.1.1.65), encoded by PSD1. NOTES: model.S(1588,1159) curated (PR #222)
- phosphatidyl-L-serine (1-16:0, 2-18:1) -> CO2 + phosphatidylethanolamine (1-16:0, 2-18:1) in the mitochondrial membrane. PS decarboxylase (1-16:0, 2-18:1), mitochondrial membrane (EC 4.1.1.65), encoded by PSD1. NOTES: model.S(1588,1160) curated (PR #222)
- phosphatidyl-L-serine (1-16:1, 2-18:1) -> CO2 + phosphatidylethanolamine (1-16:1, 2-18:1) in the mitochondrial membrane. PS decarboxylase (1-16:1, 2-18:1), mitochondrial membrane (EC 4.1.1.65), encoded by PSD1. NOTES: model.S(1588,1161) curated (PR #222)
- phosphatidyl-L-serine (1-18:0, 2-18:1) -> CO2 + phosphatidylethanolamine (1-18:0, 2-18:1) in the mitochondrial membrane. PS decarboxylase (1-18:0, 2-18:1), mitochondrial membrane (EC 4.1.1.65), encoded by PSD1. NOTES: model.S(1588,1162) curated (PR #222)
- phosphatidyl-L-serine (1-18:1, 2-18:1) -> CO2 + phosphatidylethanolamine (1-18:1, 2-18:1) in the mitochondrial membrane. PS decarboxylase (1-18:1, 2-18:1), mitochondrial membrane (EC 4.1.1.65), encoded by PSD1. NOTES: model.S(1588,1163) curated (PR #222)
- phosphatidyl-L-serine (1-16:0, 2-16:1) -> CO2 + phosphatidylethanolamine (1-16:0, 2-16:1) in the Golgi membrane. PS decarboxylase (1-16:0, 2-16:1), Golgi membrane (EC 4.1.1.65), encoded by PSD2. NOTES: model.S(1640,1164) curated (PR #222)
- phosphatidyl-L-serine (1-16:1, 2-16:1) -> CO2 + phosphatidylethanolamine (1-16:1, 2-16:1) in the Golgi membrane. PS decarboxylase (1-16:1, 2-16:1), Golgi membrane (EC 4.1.1.65), encoded by PSD2. NOTES: model.S(1640,1165) curated (PR #222)
- phosphatidyl-L-serine (1-18:0, 2-16:1) -> CO2 + phosphatidylethanolamine (1-18:0, 2-16:1) in the Golgi membrane. PS decarboxylase (1-18:0, 2-16:1), Golgi membrane (EC 4.1.1.65), encoded by PSD2. NOTES: model.S(1640,1166) curated (PR #222)
- phosphatidyl-L-serine (1-18:1, 2-16:1) -> CO2 + phosphatidylethanolamine (1-18:1, 2-16:1) in the Golgi membrane. PS decarboxylase (1-18:1, 2-16:1), Golgi membrane (EC 4.1.1.65), encoded by PSD2. NOTES: model.S(1640,1167) curated (PR #222)
- phosphatidyl-L-serine (1-16:0, 2-18:1) -> CO2 + phosphatidylethanolamine (1-16:0, 2-18:1) in the Golgi membrane. PS decarboxylase (1-16:0, 2-18:1), Golgi membrane (EC 4.1.1.65), encoded by PSD2. NOTES: model.S(1640,1168) curated (PR #222)
- phosphatidyl-L-serine (1-16:1, 2-18:1) -> CO2 + phosphatidylethanolamine (1-16:1, 2-18:1) in the Golgi membrane. PS decarboxylase (1-16:1, 2-18:1), Golgi membrane (EC 4.1.1.65), encoded by PSD2. NOTES: model.S(1640,1169) curated (PR #222)
- phosphatidyl-L-serine (1-18:0, 2-18:1) -> CO2 + phosphatidylethanolamine (1-18:0, 2-18:1) in the Golgi membrane. PS decarboxylase (1-18:0, 2-18:1), Golgi membrane (EC 4.1.1.65), encoded by PSD2. NOTES: model.S(1640,1170) curated (PR #222)
- phosphatidyl-L-serine (1-18:1, 2-18:1) -> CO2 + phosphatidylethanolamine (1-18:1, 2-18:1) in the Golgi membrane. PS decarboxylase (1-18:1, 2-18:1), Golgi membrane (EC 4.1.1.65), encoded by PSD2. NOTES: model.S(1640,1171) curated (PR #222)
- phosphatidyl-L-serine (1-16:0, 2-16:1) -> CO2 + phosphatidylethanolamine (1-16:0, 2-16:1) in the vacuolar membrane. PS decarboxylase (1-16:0, 2-16:1), vacuolar membrane (EC 4.1.1.65), encoded by PSD2. NOTES: model.S(1658,1172) curated (PR #222)
- phosphatidyl-L-serine (1-16:1, 2-16:1) -> CO2 + phosphatidylethanolamine (1-16:1, 2-16:1) in the vacuolar membrane. PS decarboxylase (1-16:1, 2-16:1), vacuolar membrane (EC 4.1.1.65), encoded by PSD2. NOTES: model.S(1658,1173) curated (PR #222)
- phosphatidyl-L-serine (1-18:0, 2-16:1) -> CO2 + phosphatidylethanolamine (1-18:0, 2-16:1) in the vacuolar membrane. PS decarboxylase (1-18:0, 2-16:1), vacuolar membrane (EC 4.1.1.65), encoded by PSD2. NOTES: model.S(1658,1174) curated (PR #222)
- phosphatidyl-L-serine (1-18:1, 2-16:1) -> CO2 + phosphatidylethanolamine (1-18:1, 2-16:1) in the vacuolar membrane. PS decarboxylase (1-18:1, 2-16:1), vacuolar membrane (EC 4.1.1.65), encoded by PSD2. NOTES: model.S(1658,1175) curated (PR #222)
- phosphatidyl-L-serine (1-16:0, 2-18:1) -> CO2 + phosphatidylethanolamine (1-16:0, 2-18:1) in the vacuolar membrane. PS decarboxylase (1-16:0, 2-18:1), vacuolar membrane (EC 4.1.1.65), encoded by PSD2. NOTES: model.S(1658,1176) curated (PR #222)
- phosphatidyl-L-serine (1-16:1, 2-18:1) -> CO2 + phosphatidylethanolamine (1-16:1, 2-18:1) in the vacuolar membrane. PS decarboxylase (1-16:1, 2-18:1), vacuolar membrane (EC 4.1.1.65), encoded by PSD2. NOTES: model.S(1658,1177) curated (PR #222)
- phosphatidyl-L-serine (1-18:0, 2-18:1) -> CO2 + phosphatidylethanolamine (1-18:0, 2-18:1) in the vacuolar membrane. PS decarboxylase (1-18:0, 2-18:1), vacuolar membrane (EC 4.1.1.65), encoded by PSD2. NOTES: model.S(1658,1178) curated (PR #222)
- phosphatidyl-L-serine (1-18:1, 2-18:1) -> CO2 + phosphatidylethanolamine (1-18:1, 2-18:1) in the vacuolar membrane. PS decarboxylase (1-18:1, 2-18:1), vacuolar membrane (EC 4.1.1.65), encoded by PSD2. NOTES: model.S(1658,1179) curated (PR #222)
- H+ + phosphatidylcholine (1-16:0, 2-16:1) + H2O -> choline + phosphatidate (1-16:0, 2-16:1) in the cell envelope. PC phospholipase D (1-16:0, 2-16:1), cell envelope (EC 3.1.4.4), encoded by SPO14. NOTES: model.S(600,1778) curated (PR #222)
- H+ + H2O + phosphatidylcholine (1-16:1, 2-16:1) -> choline + phosphatidate (1-16:1, 2-16:1) in the cell envelope. PC phospholipase D (1-16:1, 2-16:1), cell envelope (EC 3.1.4.4), encoded by SPO14. NOTES: model.S(600,1779) curated (PR #222)
- H+ + H2O + phosphatidylcholine (1-18:0, 2-16:1) -> choline + phosphatidate (1-18:0, 2-16:1) in the cell envelope. PC phospholipase D (1-18:0, 2-16:1), cell envelope (EC 3.1.4.4), encoded by SPO14. NOTES: model.S(600,1780) curated (PR #222)
- H+ + H2O + phosphatidylcholine (1-18:1, 2-16:1) -> choline + phosphatidate (1-18:1, 2-16:1) in the cell envelope. PC phospholipase D (1-18:1, 2-16:1), cell envelope (EC 3.1.4.4), encoded by SPO14. NOTES: model.S(600,1781) curated (PR #222)
- H+ + H2O + phosphatidylcholine (1-16:0, 2-18:1) -> choline + phosphatidate (1-16:0, 2-18:1) in the cell envelope. PC phospholipase D (1-16:0, 2-18:1), cell envelope (EC 3.1.4.4), encoded by SPO14. NOTES: model.S(600,1782) curated (PR #222)
- H+ + H2O + phosphatidylcholine (1-16:1, 2-18:1) -> choline + phosphatidate (1-16:1, 2-18:1) in the cell envelope. PC phospholipase D (1-16:1, 2-18:1), cell envelope (EC 3.1.4.4), encoded by SPO14. NOTES: model.S(600,1783) curated (PR #222)
- H+ + H2O + phosphatidylcholine (1-18:0, 2-18:1) -> choline + phosphatidate (1-18:0, 2-18:1) in the cell envelope. PC phospholipase D (1-18:0, 2-18:1), cell envelope (EC 3.1.4.4), encoded by SPO14. NOTES: model.S(600,1784) curated (PR #222)
- H+ + H2O + phosphatidylcholine (1-18:1, 2-18:1) -> choline + phosphatidate (1-18:1, 2-18:1) in the cell envelope. PC phospholipase D (1-18:1, 2-18:1), cell envelope (EC 3.1.4.4), encoded by SPO14. NOTES: model.S(600,1785) curated (PR #222)
- H2O + 1,2-diacylglycerol 3-diphosphate (1-16:0, 2-16:1) -> phosphatidate (1-16:0, 2-16:1) + phosphate + 2 H+ in the vacuolar membrane. DGPP phosphatase (1-16:0, 2-16:1), vacuolar membrane (EC 3.1.3.4, 3.1.3.81), encoded by DPP1. NOTES: model.S(1658,1898) curated (PR #222)
- phosphatidate (1-16:0, 2-16:1) + H2O -> phosphate + diglyceride (1-16:0, 2-16:1) + 2 H+ in the vacuolar membrane. PA phosphatase (1-16:0, 2-16:1), vacuolar membrane (EC 3.1.3.4, 3.1.3.81), encoded by DPP1. NOTES: model.S(1658,1044) curated (PR #222)
- H2O + 1,2-diacylglycerol 3-diphosphate (1-16:1, 2-16:1) -> phosphate + phosphatidate (1-16:1, 2-16:1) + 2 H+ in the vacuolar membrane. DGPP phosphatase (1-16:1, 2-16:1), vacuolar membrane (EC 3.1.3.4, 3.1.3.81), encoded by DPP1. NOTES: model.S(1658,1899) curated (PR #222)
- H2O + phosphatidate (1-16:1, 2-16:1) -> phosphate + diglyceride (1-16:1, 2-16:1) + 2 H+ in the vacuolar membrane. PA phosphatase (1-16:1, 2-16:1), vacuolar membrane (EC 3.1.3.4, 3.1.3.81), encoded by DPP1. NOTES: model.S(1658,1046) curated (PR #222)
- H2O + 1,2-diacylglycerol 3-diphosphate (1-18:0, 2-16:1) -> phosphate + phosphatidate (1-18:0, 2-16:1) + 2 H+ in the vacuolar membrane. DGPP phosphatase (1-18:0, 2-16:1), vacuolar membrane (EC 3.1.3.4, 3.1.3.81), encoded by DPP1. NOTES: model.S(1658,1900) curated (PR #222)
- H2O + phosphatidate (1-18:0, 2-16:1) -> phosphate + diglyceride (1-18:0, 2-16:1) + 2 H+ in the vacuolar membrane. PA phosphatase (1-18:0, 2-16:1), vacuolar membrane (EC 3.1.3.4, 3.1.3.81), encoded by DPP1. NOTES: model.S(1658,1048) curated (PR #222)
- H2O + 1,2-diacylglycerol 3-diphosphate (1-18:1, 2-16:1) -> phosphate + phosphatidate (1-18:1, 2-16:1) + 2 H+ in the vacuolar membrane. DGPP phosphatase (1-18:1, 2-16:1), vacuolar membrane (EC 3.1.3.4, 3.1.3.81), encoded by DPP1. NOTES: model.S(1658,1901) curated (PR #222)
- H2O + phosphatidate (1-18:1, 2-16:1) -> phosphate + diglyceride (1-18:1, 2-16:1) + 2 H+ in the vacuolar membrane. PA phosphatase (1-18:1, 2-16:1), vacuolar membrane (EC 3.1.3.4, 3.1.3.81), encoded by DPP1. NOTES: model.S(1658,1050) curated (PR #222)
- H2O + 1,2-diacylglycerol 3-diphosphate (1-16:0, 2-18:1) -> phosphate + phosphatidate (1-16:0, 2-18:1) + 2 H+ in the vacuolar membrane. DGPP phosphatase (1-16:0, 2-18:1), vacuolar membrane (EC 3.1.3.4, 3.1.3.81), encoded by DPP1. NOTES: model.S(1658,1902) curated (PR #222)
- H2O + phosphatidate (1-16:0, 2-18:1) -> phosphate + diglyceride (1-16:0, 2-18:1) + 2 H+ in the vacuolar membrane. PA phosphatase (1-16:0, 2-18:1), vacuolar membrane (EC 3.1.3.4, 3.1.3.81), encoded by DPP1. NOTES: model.S(1658,1045) curated (PR #222)
- H2O + 1,2-diacylglycerol 3-diphosphate (1-16:1, 2-18:1) -> phosphate + phosphatidate (1-16:1, 2-18:1) + 2 H+ in the vacuolar membrane. DGPP phosphatase (1-16:1, 2-18:1), vacuolar membrane (EC 3.1.3.4, 3.1.3.81), encoded by DPP1. NOTES: model.S(1658,1903) curated (PR #222)
- H2O + phosphatidate (1-16:1, 2-18:1) -> phosphate + diglyceride (1-16:1, 2-18:1) + 2 H+ in the vacuolar membrane. PA phosphatase (1-16:1, 2-18:1), vacuolar membrane (EC 3.1.3.4, 3.1.3.81), encoded by DPP1. NOTES: model.S(1658,1047) curated (PR #222)
- H2O + 1,2-diacylglycerol 3-diphosphate (1-18:0, 2-18:1) -> phosphate + phosphatidate (1-18:0, 2-18:1) + 2 H+ in the vacuolar membrane. DGPP phosphatase (1-18:0, 2-18:1), vacuolar membrane (EC 3.1.3.4, 3.1.3.81), encoded by DPP1. NOTES: model.S(1658,1904) curated (PR #222)
- H2O + phosphatidate (1-18:0, 2-18:1) -> phosphate + diglyceride (1-18:0, 2-18:1) + 2 H+ in the vacuolar membrane. PA phosphatase (1-18:0, 2-18:1), vacuolar membrane (EC 3.1.3.4, 3.1.3.81), encoded by DPP1. NOTES: model.S(1658,1049) curated (PR #222)
- H2O + 1,2-diacylglycerol 3-diphosphate (1-18:1, 2-18:1) -> phosphate + phosphatidate (1-18:1, 2-18:1) + 2 H+ in the vacuolar membrane. DGPP phosphatase (1-18:1, 2-18:1), vacuolar membrane (EC 3.1.3.4, 3.1.3.81), encoded by DPP1. NOTES: model.S(1658,1905) curated (PR #222)
- H2O + phosphatidate (1-18:1, 2-18:1) -> phosphate + diglyceride (1-18:1, 2-18:1) + 2 H+ in the vacuolar membrane. PA phosphatase (1-18:1, 2-18:1), vacuolar membrane (EC 3.1.3.4, 3.1.3.81), encoded by DPP1. NOTES: model.S(1658,1051) curated (PR #222)
- H2O + 1-acyl-sn-glycerol 3-phosphate (16:0) -> phosphate + 2 H+ + 1-monoglyceride (16:0) in the vacuolar membrane. lysoPA phosphatase (16:0), vacuolar membrane (EC 3.1.3.4, 3.1.3.81), encoded by DPP1. NOTES: model.S(1658,1918) curated (PR #222)
- H2O + 1-acyl-sn-glycerol 3-phosphate (16:1) -> phosphate + 2 H+ + 1-monoglyceride (16:1) in the vacuolar membrane. lysoPA phosphatase (16:1), vacuolar membrane (EC 3.1.3.4, 3.1.3.81), encoded by DPP1. NOTES: model.S(1658,1919) curated (PR #222)
- H2O + 1-acyl-sn-glycerol 3-phosphate (18:0) -> phosphate + 2 H+ + 1-monoglyceride (18:0) in the vacuolar membrane. lysoPA phosphatase (18:0), vacuolar membrane (EC 3.1.3.4, 3.1.3.81), encoded by DPP1. NOTES: model.S(1658,1920) curated (PR #222)
- H2O + 1-acyl-sn-glycerol 3-phosphate (18:1) -> phosphate + 2 H+ + 1-monoglyceride (18:1) in the vacuolar membrane. lysoPA phosphatase (18:1), vacuolar membrane (EC 3.1.3.4, 3.1.3.81), encoded by DPP1. NOTES: model.S(1658,1921) curated (PR #222)
- triglyceride (1-16:0, 2-16:1, 3-16:0) + H2O -> H+ + palmitate + diglyceride (1-16:0, 2-16:1) in the lipid particle. TAG lipase (1-16:0, 2-16:1, 3-16:0), lipid particle (EC 3.1.1.-, 3.1.1.3), encoded by LDH1 or TGL4 or TGL3 or TGL5 or ATG15.
- triglyceride (1-16:0, 2-16:1, 3-16:1) + H2O -> H+ + palmitoleate + diglyceride (1-16:0, 2-16:1) in the lipid particle. TAG lipase (1-16:0, 2-16:1, 3-16:1), lipid particle (EC 3.1.1.-, 3.1.1.3), encoded by LDH1 or TGL4 or TGL3 or TGL5.
- triglyceride (1-16:0, 2-16:1, 3-18:0) + H2O -> H+ + stearate + diglyceride (1-16:0, 2-16:1) in the lipid particle. TAG lipase (1-16:0, 2-16:1, 3-18:0), lipid particle (EC 3.1.1.-, 3.1.1.3), encoded by LDH1 or TGL4 or TGL3 or TGL5.
- triglyceride (1-16:0, 2-16:1, 3-18:1) + H2O -> H+ + oleate + diglyceride (1-16:0, 2-16:1) in the lipid particle. TAG lipase (1-16:0, 2-16:1, 3-18:1), lipid particle (EC 3.1.1.-, 3.1.1.3), encoded by LDH1 or TGL4 or TGL3 or TGL5.
- triglyceride (1-16:1, 2-16:1, 3-16:0) + H2O -> H+ + palmitate + diglyceride (1-16:1, 2-16:1) in the lipid particle. TAG lipase (1-16:1, 2-16:1, 3-16:0), lipid particle (EC 3.1.1.-, 3.1.1.3), encoded by LDH1 or TGL4 or TGL3 or TGL5.
- triglyceride (1-16:1, 2-16:1, 3-16:1) + H2O -> H+ + palmitoleate + diglyceride (1-16:1, 2-16:1) in the lipid particle. TAG lipase (1-16:1, 2-16:1, 3-16:1), lipid particle (EC 3.1.1.-, 3.1.1.3), encoded by LDH1 or TGL4 or TGL3 or TGL5.
- triglyceride (1-16:1, 2-16:1, 3-18:0) + H2O -> H+ + stearate + diglyceride (1-16:1, 2-16:1) in the lipid particle. TAG lipase (1-16:1, 2-16:1, 3-18:0), lipid particle (EC 3.1.1.-, 3.1.1.3), encoded by LDH1 or TGL4 or TGL3 or TGL5.
- triglyceride (1-16:1, 2-16:1, 3-18:1) + H2O -> H+ + oleate + diglyceride (1-16:1, 2-16:1) in the lipid particle. TAG lipase (1-16:1, 2-16:1, 3-18:1), lipid particle (EC 3.1.1.-, 3.1.1.3), encoded by LDH1 or TGL4 or TGL3 or TGL5.
- triglyceride (1-18:0, 2-16:1, 3-16:0) + H2O -> H+ + palmitate + diglyceride (1-18:0, 2-16:1) in the lipid particle. TAG lipase (1-18:0, 2-16:1, 3-16:0), lipid particle (EC 3.1.1.-, 3.1.1.3), encoded by LDH1 or TGL4 or TGL3 or TGL5.
- triglyceride (1-18:0, 2-16:1, 3-16:1) + H2O -> H+ + palmitoleate + diglyceride (1-18:0, 2-16:1) in the lipid particle. TAG lipase (1-18:0, 2-16:1, 3-16:1), lipid particle (EC 3.1.1.-, 3.1.1.3), encoded by LDH1 or TGL4 or TGL3 or TGL5.
- triglyceride (1-18:0, 2-16:1, 3-18:0) + H2O -> H+ + stearate + diglyceride (1-18:0, 2-16:1) in the lipid particle. TAG lipase (1-18:0, 2-16:1, 3-18:0), lipid particle (EC 3.1.1.-, 3.1.1.3), encoded by LDH1 or TGL4 or TGL3 or TGL5.
- triglyceride (1-18:0, 2-16:1, 3-18:1) + H2O -> H+ + oleate + diglyceride (1-18:0, 2-16:1) in the lipid particle. TAG lipase (1-18:0, 2-16:1, 3-18:1), lipid particle (EC 3.1.1.-, 3.1.1.3), encoded by LDH1 or TGL4 or TGL3 or TGL5.
- triglyceride (1-18:1, 2-16:1, 3-16:0) + H2O -> H+ + palmitate + diglyceride (1-18:1, 2-16:1) in the lipid particle. TAG lipase (1-18:1, 2-16:1, 3-16:0), lipid particle (EC 3.1.1.-, 3.1.1.3), encoded by LDH1 or TGL4 or TGL3 or TGL5.
- triglyceride (1-18:1, 2-16:1, 3-16:1) + H2O -> H+ + palmitoleate + diglyceride (1-18:1, 2-16:1) in the lipid particle. TAG lipase (1-18:1, 2-16:1, 3-16:1), lipid particle (EC 3.1.1.-, 3.1.1.3), encoded by LDH1 or TGL4 or TGL3 or TGL5.
- triglyceride (1-18:1, 2-16:1, 3-18:0) + H2O -> H+ + stearate + diglyceride (1-18:1, 2-16:1) in the lipid particle. TAG lipase (1-18:1, 2-16:1, 3-18:0), lipid particle (EC 3.1.1.-, 3.1.1.3), encoded by LDH1 or TGL4 or TGL3 or TGL5.
- triglyceride (1-18:1, 2-16:1, 3-18:1) + H2O -> H+ + oleate + diglyceride (1-18:1, 2-16:1) in the lipid particle. TAG lipase (1-18:1, 2-16:1, 3-18:1), lipid particle (EC 3.1.1.-, 3.1.1.3), encoded by LDH1 or TGL4 or TGL3 or TGL5.
- triglyceride (1-16:0, 2-18:1, 3-16:0) + H2O -> H+ + palmitate + diglyceride (1-16:0, 2-18:1) in the lipid particle. TAG lipase (1-16:0, 2-18:1, 3-16:0), lipid particle (EC 3.1.1.-, 3.1.1.3), encoded by LDH1 or TGL4 or TGL3 or TGL5.
- triglyceride (1-16:0, 2-18:1, 3-16:1) + H2O -> H+ + palmitoleate + diglyceride (1-16:0, 2-18:1) in the lipid particle. TAG lipase (1-16:0, 2-18:1, 3-16:1), lipid particle (EC 3.1.1.-, 3.1.1.3), encoded by LDH1 or TGL4 or TGL3 or TGL5.
- triglyceride (1-16:0, 2-18:1, 3-18:0) + H2O -> H+ + stearate + diglyceride (1-16:0, 2-18:1) in the lipid particle. TAG lipase (1-16:0, 2-18:1, 3-18:0), lipid particle (EC 3.1.1.-, 3.1.1.3), encoded by LDH1 or TGL4 or TGL3 or TGL5.
- triglyceride (1-16:0, 2-18:1, 3-18:1) + H2O -> H+ + oleate + diglyceride (1-16:0, 2-18:1) in the lipid particle. TAG lipase (1-16:0, 2-18:1, 3-18:1), lipid particle (EC 3.1.1.-, 3.1.1.3), encoded by LDH1 or TGL4 or TGL3 or TGL5.
- triglyceride (1-16:1, 2-18:1, 3-16:0) + H2O -> H+ + palmitate + diglyceride (1-16:1, 2-18:1) in the lipid particle. TAG lipase (1-16:1, 2-18:1, 3-16:0), lipid particle (EC 3.1.1.-, 3.1.1.3), encoded by LDH1 or TGL4 or TGL3 or TGL5.
- triglyceride (1-16:1, 2-18:1, 3-16:1) + H2O -> H+ + palmitoleate + diglyceride (1-16:1, 2-18:1) in the lipid particle. TAG lipase (1-16:1, 2-18:1, 3-16:1), lipid particle (EC 3.1.1.-, 3.1.1.3), encoded by LDH1 or TGL4 or TGL3 or TGL5.
- triglyceride (1-16:1, 2-18:1, 3-18:0) + H2O -> H+ + stearate + diglyceride (1-16:1, 2-18:1) in the lipid particle. TAG lipase (1-16:1, 2-18:1, 3-18:0), lipid particle (EC 3.1.1.-, 3.1.1.3), encoded by LDH1 or TGL4 or TGL3 or TGL5.
- triglyceride (1-16:1, 2-18:1, 3-18:1) + H2O -> H+ + oleate + diglyceride (1-16:1, 2-18:1) in the lipid particle. TAG lipase (1-16:1, 2-18:1, 3-18:1), lipid particle (EC 3.1.1.-, 3.1.1.3), encoded by LDH1 or TGL4 or TGL3 or TGL5.
- triglyceride (1-18:0, 2-18:1, 3-16:0) + H2O -> H+ + palmitate + diglyceride (1-18:0, 2-18:1) in the lipid particle. TAG lipase (1-18:0, 2-18:1, 3-16:0), lipid particle (EC 3.1.1.-, 3.1.1.3), encoded by LDH1 or TGL4 or TGL3 or TGL5.
- triglyceride (1-18:0, 2-18:1, 3-16:1) + H2O -> H+ + palmitoleate + diglyceride (1-18:0, 2-18:1) in the lipid particle. TAG lipase (1-18:0, 2-18:1, 3-16:1), lipid particle (EC 3.1.1.-, 3.1.1.3), encoded by LDH1 or TGL4 or TGL3 or TGL5.
- triglyceride (1-18:0, 2-18:1, 3-18:0) + H2O -> H+ + stearate + diglyceride (1-18:0, 2-18:1) in the lipid particle. TAG lipase (1-18:0, 2-18:1, 3-18:0), lipid particle (EC 3.1.1.-, 3.1.1.3), encoded by LDH1 or TGL4 or TGL3 or TGL5.
- triglyceride (1-18:0, 2-18:1, 3-18:1) + H2O -> H+ + oleate + diglyceride (1-18:0, 2-18:1) in the lipid particle. TAG lipase (1-18:0, 2-18:1, 3-18:1), lipid particle (EC 3.1.1.-, 3.1.1.3), encoded by LDH1 or TGL4 or TGL3 or TGL5.
- triglyceride (1-18:1, 2-18:1, 3-16:0) + H2O -> H+ + palmitate + diglyceride (1-18:1, 2-18:1) in the lipid particle. TAG lipase (1-18:1, 2-18:1, 3-16:0), lipid particle (EC 3.1.1.-, 3.1.1.3), encoded by LDH1 or TGL4 or TGL3 or TGL5.
- triglyceride (1-18:1, 2-18:1, 3-16:1) + H2O -> H+ + palmitoleate + diglyceride (1-18:1, 2-18:1) in the lipid particle. TAG lipase (1-18:1, 2-18:1, 3-16:1), lipid particle (EC 3.1.1.-, 3.1.1.3), encoded by LDH1 or TGL4 or TGL3 or TGL5.
- triglyceride (1-18:1, 2-18:1, 3-18:0) + H2O -> H+ + stearate + diglyceride (1-18:1, 2-18:1) in the lipid particle. TAG lipase (1-18:1, 2-18:1, 3-18:0), lipid particle (EC 3.1.1.-, 3.1.1.3), encoded by LDH1 or TGL4 or TGL3 or TGL5.
- triglyceride (1-18:1, 2-18:1, 3-18:1) + H2O -> H+ + oleate + diglyceride (1-18:1, 2-18:1) in the lipid particle. TAG lipase (1-18:1, 2-18:1, 3-18:1), lipid particle (EC 3.1.1.-, 3.1.1.3), encoded by LDH1 or TGL4 or TGL3 or TGL5.
- H2O + phosphatidylcholine (1-16:0, 2-16:1) -> H+ + palmitoleate + 1-acylglycerophosphocholine (16:0) in the lipid particle. PC phospholipase A2 (1-16:0, 2-16:1), lipid particle (EC 3.1.1.3), encoded by TGL4.
- H2O + phosphatidylcholine (1-16:1, 2-16:1) -> H+ + palmitoleate + 1-acylglycerophosphocholine (16:1) in the lipid particle. PC phospholipase A2 (1-16:1, 2-16:1), lipid particle (EC 3.1.1.3), encoded by TGL4.
- H2O + phosphatidylcholine (1-18:0, 2-16:1) -> H+ + palmitoleate + 1-acylglycerophosphocholine (18:0) in the lipid particle. PC phospholipase A2 (1-18:0, 2-16:1), lipid particle (EC 3.1.1.3), encoded by TGL4.
- H2O + phosphatidylcholine (1-18:1, 2-16:1) -> H+ + palmitoleate + 1-acylglycerophosphocholine (18:1) in the lipid particle. PC phospholipase A2 (1-18:1, 2-16:1), lipid particle (EC 3.1.1.3), encoded by TGL4.
- H2O + phosphatidylcholine (1-16:0, 2-18:1) -> H+ + oleate + 1-acylglycerophosphocholine (16:0) in the lipid particle. PC phospholipase A2 (1-16:0, 2-18:1), lipid particle (EC 3.1.1.3), encoded by TGL4.
- H2O + phosphatidylcholine (1-16:1, 2-18:1) -> H+ + oleate + 1-acylglycerophosphocholine (16:1) in the lipid particle. PC phospholipase A2 (1-16:1, 2-18:1), lipid particle (EC 3.1.1.3), encoded by TGL4.
- H2O + phosphatidylcholine (1-18:0, 2-18:1) -> H+ + oleate + 1-acylglycerophosphocholine (18:0) in the lipid particle. PC phospholipase A2 (1-18:0, 2-18:1), lipid particle (EC 3.1.1.3), encoded by TGL4.
- H2O + phosphatidylcholine (1-18:1, 2-18:1) -> H+ + oleate + 1-acylglycerophosphocholine (18:1) in the lipid particle. PC phospholipase A2 (1-18:1, 2-18:1), lipid particle (EC 3.1.1.3), encoded by TGL4.
- H2O + phosphatidylethanolamine (1-16:0, 2-16:1) -> H+ + palmitoleate + 1-acylglycerophosphoethanolamine (16:0) in the lipid particle. PE phospholipase A2 (1-16:0, 2-16:1), lipid particle (EC 3.1.1.3), encoded by TGL4.
- H2O + phosphatidylethanolamine (1-16:1, 2-16:1) -> H+ + palmitoleate + 1-acylglycerophosphoethanolamine (16:1) in the lipid particle. PE phospholipase A2 (1-16:1, 2-16:1), lipid particle (EC 3.1.1.3), encoded by TGL4.
- H2O + phosphatidylethanolamine (1-18:0, 2-16:1) -> H+ + palmitoleate + 1-acylglycerophosphoethanolamine (18:0) in the lipid particle. PE phospholipase A2 (1-18:0, 2-16:1), lipid particle (EC 3.1.1.3), encoded by TGL4.
- H2O + phosphatidylethanolamine (1-18:1, 2-16:1) -> H+ + palmitoleate + 1-acylglycerophosphoethanolamine (18:1) in the lipid particle. PE phospholipase A2 (1-18:1, 2-16:1), lipid particle (EC 3.1.1.3), encoded by TGL4.
- H2O + phosphatidylethanolamine (1-16:0, 2-18:1) -> H+ + oleate + 1-acylglycerophosphoethanolamine (16:0) in the lipid particle. PE phospholipase A2 (1-16:0, 2-18:1), lipid particle (EC 3.1.1.3), encoded by TGL4.
- H2O + phosphatidylethanolamine (1-16:1, 2-18:1) -> H+ + oleate + 1-acylglycerophosphoethanolamine (16:1) in the lipid particle. PE phospholipase A2 (1-16:1, 2-18:1), lipid particle (EC 3.1.1.3), encoded by TGL4.
- H2O + phosphatidylethanolamine (1-18:0, 2-18:1) -> H+ + oleate + 1-acylglycerophosphoethanolamine (18:0) in the lipid particle. PE phospholipase A2 (1-18:0, 2-18:1), lipid particle (EC 3.1.1.3), encoded by TGL4.
- H2O + phosphatidylethanolamine (1-18:1, 2-18:1) -> H+ + oleate + 1-acylglycerophosphoethanolamine (18:1) in the lipid particle. PE phospholipase A2 (1-18:1, 2-18:1), lipid particle (EC 3.1.1.3), encoded by TGL4.
- ATP + H2O + L-aspartate + L-glutamine -> AMP + diphosphate + H+ + L-asparagine + L-glutamate in the cytoplasm. asparagine synthase (glutamine-hydrolysing) (EC 6.3.5.4), encoded by ASN2 or ASN1.
- H2O + L-asparagine -> ammonium + L-aspartate in the cytoplasm. L-asparaginase (EC 3.5.1.1), encoded by ASP1.
- ATP + L-aspartate -> 4-phospho-L-aspartate + ADP in the cytoplasm. aspartate kinase (EC 2.7.2.4), encoded by HOM3.
- 4-phospho-L-aspartate + H+ + NADPH -> L-aspartate 4-semialdehyde + NADP(+) + phosphate in the cytoplasm. aspartate-semialdehyde dehydrogenase (EC 1.2.1.11), encoded by HOM2.
- H+ + L-aspartate 4-semialdehyde + NADH -> L-homoserine + NAD in the cytoplasm. homoserine dehydrogenase (NADH) (EC 1.1.1.3), encoded by HOM6.
- ATP + L-homoserine -> ADP + H+ + O-phospho-L-homoserine in the cytoplasm. homoserine kinase (EC 2.7.1.39), encoded by THR1.
- H2O + O-phospho-L-homoserine -> L-threonine + phosphate in the cytoplasm. threonine synthase (EC 4.2.3.1), encoded by THR4.
- L-threonine -> 2-oxobutanoate + ammonium in the cytoplasm. L-threonine deaminase (EC 4.3.1.17, 4.3.1.19), encoded by CHA1.
- L-threonine -> acetaldehyde + L-glycine in the cytoplasm. threonine aldolase (EC 4.1.2.48), encoded by GLY1.
- H+ + L-aspartate 4-semialdehyde + NADPH -> L-homoserine + NADP(+) in the cytoplasm. homoserine dehydrogenase (NADP) (EC 1.1.1.3), encoded by HOM6.
- FAD + glycerol 3-phosphate + H+ -> dihydroxyacetone phosphate + FADH2 in the mitochondrion. glycerol-3-phosphate dehydrogenase (fad) (EC 1.1.5.3), encoded by GUT2. NOTES: model.S(606,384) curated (PR #222)
- dihydroxyacetone phosphate + H+ + NADH -> glycerol 3-phosphate + NAD in the mitochondrion. glycerol-3-phosphate dehydrogenase (NAD) (EC 1.1.1.8), encoded by GPD2.